One subsystem of Path2Models BMID000000142507, a genome-scale metabolic model of Candidatus Portiera aleyrodidarum BT-B-HRs: 2 reactions and 2 genes.
The model assigns no subsystems; reactions are grouped by the KEGG pathway of their KEGG reaction, so a group may be only a fragment of its pathway. Arrows are two-way because the pipeline did not curate directions.

1. 6-phospho-D-gluconate:NADP+ 2-oxidoreductase (decarboxylating), EC 1.1.1.-, 1.1.1.44
   CO(2) + D-ribulose 5-phosphate(2-) + NADPH <-> 6-phosphonatooxy-D-gluconate + NADP(+)  (intracellular)
   Genes: gnd [B186_062]
   KEGG R01528

2. D-glucose-6-phosphate:NADP+ 1-oxidoreductase, EC 1.1.1.49
   H(+) + 6-O-phosphono-D-glucono-1,5-lactone + NADPH <-> NADP(+) + beta-D-glucose 6-phosphate(2-)  (intracellular)
   Genes: B186_RS01065 [B186_211]
   KEGG R00835, R02736

Genes: gnd, B186_RS01065

Subsystem: Glutathione metabolism